Alanine and aspartate metabolism in Staphylococcus aureus M0408
Subsystem of AGORA2 Staphylococcus aureus M0408, a genome-scale metabolic model of Staphylococcus aureus M0408, version 2.01. It holds 8 reactions and 9 genes.

reaction | equation | compartment | EC | gene rule | PMID
ALAD_L: L-alanine dehydrogenase | L-alanine + H2O + NAD+ => H+ + NADH + Ammonium + Pyruvate | cytosol | 1.4.1.1 | 1157028.3.1518.peg or 1157028.3.1802.peg | -
ALAR: Alanine Racemase | L-alanine <=> D-alanine | cytosol | 5.1.1.1 | 1157028.3.9.peg | -
ALAALA: D-alanine--D-alanine ligase (EC 6.3.2.4) | 2 D-alanine + ATP => ADP + D-Alanyl-D-alanine + H+ + phosphate | cytosol | 6.3.2.4 | - | -
ARGSL: Argininosuccinate Lyase | N(omega)-(L-Arginino)succinate <=> L-arginine + Fumarate | cytosol | 4.3.2.1 | 1157028.3.1241_25.peg or 1157028.3.2325_26.peg | -
ARGSS: Argininosuccinate Synthase | L-aspartate + ATP + L-citrulline => AMP + N(omega)-(L-Arginino)succinate + H+ + Diphosphate | cytosol | 6.3.4.5 | 1157028.3.2324_23.peg | -
ASNS1: Asparagine Synthase (Glutamine-Hydrolysing) | L-aspartate + ATP + L-glutamine + H2O => AMP + L-asparagine + L-glutamate + H+ + Diphosphate | cytosol | 6.3.5.4 | - | -
r0127: L-Asparagine Amidohydrolase / Cyanoamino Acid Metabolism / Nitrogen Metabolism Ec:3.5.1.1 Ec:3.5.1.38 | L-asparagine + H2O => L-aspartate + Ammonium | cytosol | 3.5.1.38 | 1157028.3.1743_15.peg | -
ASPTA: Aspartate Transaminase | 2-Oxoglutarate + L-aspartate <=> L-glutamate + Oxaloacetate | cytosol | 2.6.1.1 | 1157028.3.1212.peg or 1157028.3.939.peg | -